# Phosphatidylethanolamine Biosynthesis PE(22:1(13Z)/20:2(11Z,14Z)) (PW133258)

Organism: Mus musculus
Category: Metabolic
Propagated by homology from PW016550

## Description
Phosphatidylethanolamines (PE) are a class of phospholipids that incorporate a phosphoric acid headgroup into a diacylglycerol backbone. They are the second most abundant phospholipid in eukaryotic cell membranes, and contrary to phosphatidylcholine, it is concentrated with phosphatidylserine in the cell membrane's inner leaflet. In Homo sapiens, there exist two phosphatidylethanolamine biosynthesis pathways. In the visualization, all enzymes that are dark green in colour are membrane-localized. The first pathway synthesizes phosphatidylethanolamine from ethanolamine via the Kennedy pathway. First, the cytosol-localized enzyme choline/ethanolamine kinase catalyzes the conversion of choline into phosphocholine. Second, choline-phosphate cytidylyltransferase, localized to the endoplasmic reticulum membrane, catalyzes the conversion of phosphocholine to CDP-choline. Last, choline/ethanolaminephosphotransferase catalyzes phosphatidylcholine biosynthesis from CDP-choline. It requires either magnesium or manganese ions as cofactors. Phosphatidylethanolamine is also synthesized from phosphatidylserine at the mitochondrial inner membrane by phosphatidylserine decarboxylase. Phosphatidylserine, itself, is synthesized using a base-exchange reaction with phosphatidylcholine. This reaction is catalyzed by phosphatidylserine synthase which is located in the endoplasmic reticulum membrane.

## Reactions among these elements
1. Ethanolamine + Adenosine triphosphate => O-Phosphoethanolamine + Adenosine diphosphate + Hydrogen Ion; enzyme: Choline/ethanolamine kinase (Chka)
2. Cytidine triphosphate + O-Phosphoethanolamine => Pyrophosphate + CDP-ethanolamine; enzyme: Ethanolamine-phosphate cytidylyltransferase (Pcyt2)
3. CDP-ethanolamine + DG(22:1(13Z)/20:2(11Z,14Z)/0:0) => Cytidine monophosphate + PE(22:1(13Z)/20:2(11Z,14Z)); enzyme: Choline/ethanolaminephosphotransferase
4. PC(22:1(13Z)/20:2(11Z,14Z)) + L-Serine => Choline + PS(22:1(13Z)/20:2(11Z,14Z)); enzyme: Phosphatidylserine synthase
5. PS(22:1(13Z)/20:2(11Z,14Z)) => PE(22:1(13Z)/20:2(11Z,14Z)) + Carbon dioxide; enzyme: Phosphatidylserine decarboxylase

## Proteins
Ethanolamine-phosphate cytidylyltransferase (Pcyt2, Q922E4)

## Metabolites
Adenosine diphosphate; Adenosine triphosphate; Carbon dioxide; CDP-ethanolamine; Choline; Cytidine monophosphate; Cytidine triphosphate; DG(22:1(13Z)/20:2(11Z,14Z)/0:0); Ethanolamine; Hydrogen Ion; L-Serine; O-Phosphoethanolamine; PC(22:1(13Z)/20:2(11Z,14Z)); PE(22:1(13Z)/20:2(11Z,14Z)); Phosphatidylcholine; PS(22:1(13Z)/20:2(11Z,14Z)); Pyrophosphate